Terpenoid backbone biosynthesis - Colwellia sp. Arc7-635
KEGG pathway cov00900
Organism: Colwellia sp. Arc7-635 (Prokaryotes > Bacteria > other Gammaproteobacteria > Colwellia)
Genes are placed on KEGG's reference pathway by orthology. The organism may not use every step.
Class: Metabolism > Metabolism of terpenoids and polyketides

Terpenoids, also known as isoprenoids, are a large class of natural products consisting of isoprene (C5) units. There are two biosynthetic pathways, the mevalonate pathway and the non-mevalonate pathway or the MEP/DOXP pathway, for the terpenoid building blocks: isopentenyl diphosphate (IPP) and dimethylallyl diphosphate (DMAPP). The action of prenyltransferases then generates higher-order building blocks: geranyl diphosphate (GPP), farsenyl diphosphate (FPP), and geranylgeranyl diphosphate (GGPP), which are the precursors of monoterpenoids (C10), sesquiterpenoids (C15), and diterpenoids (C20), respectively. Condensation of these building blocks gives rise to the precursors of sterols (C30) and carotenoids (C40). The MEP/DOXP pathway is absent in higher animals and fungi, but in green plants the MEP/DOXP and mevalonate pathways co-exist in separate cellular compartments. The MEP/DOXP pathway, operating in the plastids, is responsible for the formation of essential oil monoterpenes and linalyl acetate, some sesquiterpenes, diterpenes, and carotenoids and phytol. The mevalonate pathway, operating in the cytosol, gives rise to triterpenes, sterols, and most sesquiterpenes.

## C5 isoprenoid biosynthesis, non-mevalonate pathway (module M00096, partly present)
1. D-Glyceraldehyde 3-phosphate + Pyruvate <=> 1-Deoxy-D-xylulose 5-phosphate. Pyruvate + D-Glyceraldehyde 3-phosphate <=> 1-Deoxy-D-xylulose 5-phosphate + CO2 (R05636, EC 2.2.1.7). Catalysed by 1-deoxy-D-xylulose-5-phosphate synthase: EKO29_17360.
2. 1-Deoxy-D-xylulose 5-phosphate => 2-C-Methyl-D-erythritol 4-phosphate. 2-C-Methyl-D-erythritol 4-phosphate + NADP+ <=> 1-Deoxy-D-xylulose 5-phosphate + NADPH + H+ (R05688, EC 1.1.1.267). Catalysed by 1-deoxy-D-xylulose-5-phosphate reductoisomerase: EKO29_08700.
3. 2-C-Methyl-D-erythritol 4-phosphate => 4-(Cytidine 5'-diphospho)-2-C-methyl-D-erythritol. 2-C-Methyl-D-erythritol 4-phosphate + CTP <=> 4-(Cytidine 5'-diphospho)-2-C-methyl-D-erythritol + Diphosphate (R05633, EC 2.7.7.60). Catalysed by 2-C-methyl-D-erythritol 4-phosphate cytidylyltransferase: EKO29_14840.
4. 4-(Cytidine 5'-diphospho)-2-C-methyl-D-erythritol => 2-Phospho-4-(cytidine 5'-diphospho)-2-C-methyl-D-erythritol. 4-(Cytidine 5'-diphospho)-2-C-methyl-D-erythritol + ATP <=> 2-Phospho-4-(cytidine 5'-diphospho)-2-C-methyl-D-erythritol + ADP (R05634, EC 2.7.1.148). Catalysed by 4-diphosphocytidyl-2-C-methyl-D-erythritol kinase: EKO29_05265.
5. 2-Phospho-4-(cytidine 5'-diphospho)-2-C-methyl-D-erythritol => 2-C-Methyl-D-erythritol 2,4-cyclodiphosphate. Reaction R05637. No gene is listed for this step.
6. 2-C-Methyl-D-erythritol 2,4-cyclodiphosphate => 1-Hydroxy-2-methyl-2-butenyl 4-diphosphate. 2-C-Methyl-D-erythritol 2,4-cyclodiphosphate + 2 Reduced ferredoxin <=> 1-Hydroxy-2-methyl-2-butenyl 4-diphosphate + H2O + 2 Oxidized ferredoxin (R08689, EC 1.17.7.1). Catalysed by (E)-4-hydroxy-3-methylbut-2-enyl-diphosphate synthase: EKO29_04185. Alternatively: 1-Hydroxy-2-methyl-2-butenyl 4-diphosphate + H2O + Oxidized flavodoxin <=> 2-C-Methyl-D-erythritol 2,4-cyclodiphosphate + Reduced flavodoxin (R10859, EC 1.17.7.3). Catalysed by (E)-4-hydroxy-3-methylbut-2-enyl-diphosphate synthase: EKO29_04185.
7. 1-Hydroxy-2-methyl-2-butenyl 4-diphosphate => Isopentenyl diphosphate. 1-Hydroxy-2-methyl-2-butenyl 4-diphosphate + 2 Reduced ferredoxin + 2 H+ <=> Isopentenyl diphosphate + 2 Oxidized ferredoxin + H2O (R05884, EC 1.17.7.4). Catalysed by 4-hydroxy-3-methylbut-2-en-1-yl diphosphate reductase: EKO29_13930.
8. Isopentenyl diphosphate <=> Dimethylallyl diphosphate. Reaction R01123. No gene is listed for this step.

## C10-C20 isoprenoid biosynthesis, bacteria (module M00364, partly present)
1. Dimethylallyl diphosphate + Isopentenyl diphosphate => Geranyl diphosphate. Dimethylallyl diphosphate + Isopentenyl diphosphate <=> Diphosphate + Geranyl diphosphate (R01658, EC 2.5.1.1). Catalysed by farnesyl diphosphate synthase: EKO29_17355.
2. Geranyl diphosphate + Isopentenyl diphosphate => trans,trans-Farnesyl diphosphate. Geranyl diphosphate + Isopentenyl diphosphate <=> Diphosphate + trans,trans-Farnesyl diphosphate (R02003, EC 2.5.1.10). Catalysed by farnesyl diphosphate synthase: EKO29_17355.
3. trans,trans-Farnesyl diphosphate + Isopentenyl diphosphate => Geranylgeranyl diphosphate. Reaction R02061. No gene is listed for this step.

## Further reactions
* Acetyl-CoA <=> Acetoacetyl-CoA. 2 Acetyl-CoA <=> CoA + Acetoacetyl-CoA (R00238, EC 2.3.1.9). Catalysed by acetyl-CoA C-acetyltransferase: EKO29_09910, EKO29_12755.
* trans-Anhydromevalonate 5-phosphate => Isopentenyl phosphate. trans-Anhydromevalonate 5-phosphate <=> Isopentenyl phosphate + CO2 (R12895, EC 4.1.1.126). Catalysed by flavin prenyltransferase: EKO29_18990.
* 1-Hydroxy-2-methyl-2-butenyl 4-diphosphate => Dimethylallyl diphosphate. Dimethylallyl diphosphate + 2 Oxidized ferredoxin + H2O <=> 1-Hydroxy-2-methyl-2-butenyl 4-diphosphate + 2 Reduced ferredoxin + 2 H+ (R08210, EC 1.17.7.4). Catalysed by 4-hydroxy-3-methylbut-2-en-1-yl diphosphate reductase: EKO29_13930.
* trans,trans-Farnesyl diphosphate => di-trans,poly-cis-Undecaprenyl diphosphate. trans,trans-Farnesyl diphosphate + 8 Isopentenyl diphosphate <=> di-trans,poly-cis-Undecaprenyl diphosphate + 8 Diphosphate (R06447, EC 2.5.1.31). Catalysed by undecaprenyl diphosphate synthase: EKO29_08690.
* trans,trans-Farnesyl diphosphate => all-trans-Octaprenyl diphosphate. trans,trans-Farnesyl diphosphate + 5 Isopentenyl diphosphate <=> all-trans-Octaprenyl diphosphate + 5 Diphosphate (R09248, EC 2.5.1.90). Catalysed by octaprenyl-diphosphate synthase: EKO29_03750.
